Cardiolipin Biosynthesis CL(10:0/15:0/i-18:0/i-18:0) (SMP0599941)

Organism: Rattus norvegicus
Category: Metabolite Pathway / Metabolic
Propagated by homology from SMP0178081

Description:
Cardiolipin (CL) is an important component of the inner mitochondrial membrane where it constitutes about 20% of the total lipid composition. It is essential for the optimal function of numerous enzymes that are involved in mitochondrial energy metabolism (Wikipedia). Cardiolipin biosynthesis occurs mainly in the mitochondria, but there also exists an alternative synthesis route for CDP-diacylglycerol that takes place in the endoplasmic reticulum. This second route may supplement this pathway. All membrane-localized enzymes are coloured dark green in the image. First, dihydroxyacetone phosphate (or glycerone phosphate) from glycolysis is used by the cytosolic enzyme glycerol-3-phosphate dehydrogenase [NAD(+)] to synthesize sn-glycerol 3-phosphate. Second, the mitochondrial outer membrane enzyme glycerol-3-phosphate acyltransferase esterifies an acyl-group to the sn-1 position of sn-glycerol 3-phosphate to form 1-acyl-sn-glycerol 3-phosphate (lysophosphatidic acid or LPA). Third, the enzyme 1-acyl-sn-glycerol-3-phosphate acyltransferase converts LPA into phosphatidic acid (PA or 1,2-diacyl-sn-glycerol 3-phosphate) by esterifying an acyl-group to the sn-2 position of the glycerol backbone. PA is then transferred to the inner mitochondrial membrane to continue cardiolipin synthesis. Fourth, magnesium-dependent phosphatidate cytidylyltransferase catalyzes the conversion of PA into CDP-diacylglycerol. Fifth, CDP-diacylglycerol--glycerol-3-phosphate 3-phosphatidyltransferase synthesizes phosphatidylglycerophosphate (PGP). Sixth, phosphatidylglycerophosphatase and protein-tyrosine phosphatase dephosphorylates PGP to form phosphatidylglycerol (PG). Last, cardiolipin synthase catalyzes the synthesis of cardiolipin by transferring a phosphatidyl group from a second CDP-diacylglycerol to PG. It requires a divalent metal cation cofactor.

References:
PMID 15057822, PMID 22673903, PMID 15489334, PMID 15632090